Fructose and mannose metabolism in an organism or community that the file does not name
Subsystem of CS_bin_18_pep (JianfengLiu1/Biohydrogen_GEMs_iMeta), a genome-scale metabolic model of an organism or community that the file does not name. It holds 3 reactions and 4 genes.
The model file names no subsystems; reactions are grouped by the subsystem or pathway that their identifiers have in BiGG, VMH, KEGG or MetaCyc, so a group may be only a fragment of its pathway.

1. D Fructose 1 phosphate D glyceraldehyde 3 phosphate lyase, EC 4.1.2.13
   D-Fructose 1-phosphate ⇌ Dihydroxyacetone phosphate + D-Glyceraldehyde  (cytosol)

2. Mannose 1 phosphate guanylyltransferase, EC 2.7.7.13
   GTP + H+ + D-Mannose 1-phosphate → GDP-D-mannose + Diphosphate  (cytosol)
   Genes: CS_bin_18_GM000462 or CS_bin_18_GM000464

3. D sorbitol dehydrogenase  D fructose producing, EC 1.1.1.14, 1.1.1.15
   Nicotinamide adenine dinucleotide + D-Sorbitol → D-Fructose + H+ + Nicotinamide adenine dinucleotide - reduced  (cytosol)
   Genes: CS_bin_18_GM000662 or CS_bin_18_GM002401

Genes: CS_bin_18_GM000462, CS_bin_18_GM000464, CS_bin_18_GM000662, CS_bin_18_GM002401